# Cardiolipin Biosynthesis CL(i-12:0/i-12:0/23:0/a-25:0) (SMP0554121)

Organism: Bos taurus
Category: Metabolite Pathway / Metabolic
Propagated by homology from SMP0376004

## Reactions among these elements
1. Dihydroxyacetone phosphate + NADH => Glycerol 3-phosphate + NAD; catalyst: Glycerol-3-phosphate dehydrogenase [NAD(+)], cytoplasmic (GPD1)
2. Isododecanoyl-CoA + Glycerol 3-phosphate => Coenzyme A + LysoPA(i-12:0/0:0); catalyst: Glycerol-3-phosphate acyltransferase
3. LysoPA(i-12:0/0:0) + Isododecanoyl-CoA => PA(i-12:0/i-12:0) + Coenzyme A; catalyst: 1-Acyl-sn-glycerol-3-phosphate acyltransferase epsilon
4. Cytidine triphosphate + PA(i-12:0/i-12:0) => Pyrophosphate + CDP-DG(i-12:0/i-12:0); catalyst: Phosphatidate cytidylyltransferase 2
5. CDP-DG(i-12:0/i-12:0) + Glycerol 3-phosphate => PGP(i-12:0/i-12:0) + Cytidine monophosphate; catalyst: CDP-diacylglycerol--glycerol-3-phosphate 3-phosphatidyltransferase, mitochondrial

## Proteins
Glycerol-3-phosphate dehydrogenase [NAD(+)], cytoplasmic (GPD1, Q5EA88); Glycerol-3-phosphate dehydrogenase [NAD(+)], cytoplasmic (GPD1, Q2HJE6); Phosphatidate cytidylyltransferase 2 (CDS2, A0JNC1); CDP-diacylglycerol--glycerol-3-phosphate 3-phosphatidyltransferase, mitochondrial (PGS1, Q2KJ28); Glycerol-3-phosphate acyltransferase; 1-Acyl-sn-glycerol-3-phosphate acyltransferase epsilon; Phosphatidylglycerophosphatase and protein-tyrosine phosphatase 1; Cardiolipin synthase

## Genes in the diagram
GPAM, AGPAT4, PTPMT1, CRLS1

## Metabolites
CDP-DG(i-12:0/i-12:0); Coenzyme A; Cytidine monophosphate; Cytidine triphosphate; Dihydroxyacetone phosphate; Glycerol 3-phosphate; Hydrogen Ion; Isododecanoyl-CoA; LysoPA(i-12:0/0:0); NAD; NADH; PA(i-12:0/i-12:0); PG(16:0/16:0); PGP(i-12:0/i-12:0); Phosphate; Pyrophosphate; Water

## Summary
Cardiolipin (CL) is an important component of the inner mitochondrial membrane where it constitutes about 20% of the total lipid composition. It is essential for the optimal function of numerous enzymes that are involved in mitochondrial energy metabolism (Wikipedia). Cardiolipin biosynthesis occurs mainly in the mitochondria, but there also exists an alternative synthesis route for CDP-diacylglycerol that takes place in the endoplasmic reticulum. This second route may supplement this pathway. All membrane-localized enzymes are coloured dark green in the image. First, dihydroxyacetone phosphate (or glycerone phosphate) from glycolysis is used by the cytosolic enzyme glycerol-3-phosphate dehydrogenase [NAD(+)] to synthesize sn-glycerol 3-phosphate. Second, the mitochondrial outer membrane enzyme glycerol-3-phosphate acyltransferase esterifies an acyl-group to the sn-1 position of sn-glycerol 3-phosphate to form 1-acyl-sn-glycerol 3-phosphate (lysophosphatidic acid or LPA). Third, the enzyme 1-acyl-sn-glycerol-3-phosphate acyltransferase converts LPA into phosphatidic acid (PA or 1,2-diacyl-sn-glycerol 3-phosphate) by esterifying an acyl-group to the sn-2 position of the glycerol backbone. PA is then transferred to the inner mitochondrial membrane to continue cardiolipin synthesis. Fourth, magnesium-dependent phosphatidate cytidylyltransferase catalyzes the conversion of PA into CDP-diacylglycerol. Fifth, CDP-diacylglycerol--glycerol-3-phosphate 3-phosphatidyltransferase synthesizes phosphatidylglycerophosphate (PGP). Sixth, phosphatidylglycerophosphatase and protein-tyrosine phosphatase dephosphorylates PGP to form phosphatidylglycerol (PG). Last, cardiolipin synthase catalyzes the synthesis of cardiolipin by transferring a phosphatidyl group from a second CDP-diacylglycerol to PG. It requires a divalent metal cation cofactor.

## References
PMID 16305752, PMID 16276094, PMID 19393038